1285585.0 (lanl/friendlyNets): biotin biosynthesis I
Organism: Megasphaera sp. BL7
10 reactions and 4 genes.
The model file names no subsystems; reactions are grouped by the subsystem or pathway that their identifiers have in BiGG, VMH, KEGG or MetaCyc, so a group may be only a fragment of its pathway.

1. biotin synthase, EC 2.8.1.6
   2 S-Adenosyl-L-methionine + L-Cysteine + Dethiobiotin → L-Alanine + 2 L-Methionine + BIOT + 2 5'-Deoxyadenosine  (cytosol)
   Genes: EPP15628.1

2. rxn41452_c0, EC 2.1.1.197
   S-Adenosyl-L-methionine + Malonyl-acyl-carrierprotein- → S-Adenosyl-homocysteine + Malonyl-acp-methyl-ester  (cytosol)

3. 3-oxo-glutaryl-[acp] methyl ester synthase
   Malonyl-acp-methyl-ester + Malonyl-acyl-carrierprotein- ⇌ CO2 + ACP + 3-Ketoglutaryl-ACP-methyl-ester  (cytosol)
   Genes: EPP16521.1

4. 3-oxo-glutaryl-[acp] methyl ester reductase, EC 1.1.1.100
   3-Ketoglutaryl-ACP-methyl-ester + NADPH + H+ ⇌ 3-Hydroxyglutaryl-ACP-methyl-ester + NADP  (cytosol)
   Genes: EPP16524.1

5. RXN-11477, EC 4.2.1.59
   3-Hydroxyglutaryl-ACP-methyl-ester → Enoylglutaryl-ACP-methyl-esters + H2O  (cytosol)
   Genes: EPP16549.1

6. RXN-11478, EC 1.3.1.10
   NADPH + H+ + Enoylglutaryl-ACP-methyl-esters → Glutaryl-ACP-methyl-esters + NADP  (cytosol)

7. RXN-11479, EC 2.3.1.41
   Malonyl-acyl-carrierprotein- + Glutaryl-ACP-methyl-esters → CO2 + ACP + 3-Ketopimeloyl-ACP-methyl-esters  (cytosol)

8. 3-oxo-pimeloyl-[acp] methyl ester reductase, EC 1.1.1.100
   3-Ketopimeloyl-ACP-methyl-esters + NADPH + H+ ⇌ NADP + 3-hydroxypimeloyl-ACP-methyl-esters  (cytosol)
   Genes: EPP16524.1

9. RXN-11481, EC 4.2.1.59
   3-hydroxypimeloyl-ACP-methyl-esters → Enoylpimeloyl-ACP-methyl-esters + H2O  (cytosol)
   Genes: EPP16549.1

10. RXN-11482, EC 1.3.1.10
   NADPH + H+ + Enoylpimeloyl-ACP-methyl-esters → NADP + O-[S-(6-methoxycarbonylhexanoyl)pantetheine-4'-phosphoryl]-L-serine(1-) residue  (cytosol)

Genes: EPP16524.1, EPP16549.1, EPP16521.1, EPP15628.1